Transport reactions in Homo sapiens (part 11 of 20)
Subsystem of blankName (saracardoso/Metabolic_Models), a genome-scale metabolic model of Homo sapiens. It holds 4034 reactions and 586 genes.

reaction | equation | compartment | EC | gene rule | PMID
MAR07729 | guanosine [cytosol] → guanosine [lysosome] | several | - | SLC29A3 | - Closed in the default model.
MAR06360 | guanosine [extracellular] + 2 Na+ [extracellular] → guanosine [cytosol] + 2 Na+ [cytosol] | several | - | SLC28A3 | 12856181 Closed in the default model.
Guanosine Transport in via Proton Symport Reversible | guanosine [extracellular] + H+ [extracellular] → guanosine [cytosol] + H+ [cytosol] | several | - | SLC28A3 | - Closed in the default model.
MAR05043 | Pi [cytosol] + H+ [inner mitochondria] → H+ [mitochondria] + Pi [mitochondria] | several | - | SLC25A3 | 14598172, 18406340, 2670944, 8132483
MAR05222 | mitoApo-[ACP] [cytosol] → mitoApo-[ACP] [mitochondria] | several | - | - | - Closed in the default model.
MAR05225 | STAR [mitochondria] → STAR [cytosol] | several | - | - | - Closed in the default model.
MAR05224 | STAR [cytosol] → STAR [lysosome] | several | - | - | -
MAR05304 | dTMP [cytosol] ⇌ dTMP [mitochondria] | several | - | - | 17124168
MAR05361 | propanoyl-CoA [cytosol] ⇌ propanoyl-CoA [mitochondria] | several | - | - | -
MAR06328 | ADP [cytosol] + ATP [mitochondria] ⇌ ADP [mitochondria] + ATP [cytosol] | several | - | SLC25A5 or SLC25A4 or SLC25A6 | 1459, 18406340, 8132483, 14598172
MAR06338 | ATP [mitochondria] + dATP [cytosol] → ATP [cytosol] + dATP [mitochondria] | several | - | SLC25A19 | 14598172
MAR06339 | ATP [mitochondria] + dGTP [cytosol] → ATP [cytosol] + dGTP [mitochondria] | several | - | SLC25A19 | 14598172
MAR06340 | ATP [mitochondria] + dUTP [cytosol] → ATP [cytosol] + dUTP [mitochondria] | several | - | SLC25A19 | 14598172
MAR06341 | ADP [mitochondria] + dATP [cytosol] → ADP [cytosol] + dATP [mitochondria] | several | - | SLC25A19 | 14598172
MAR06342 | ADP [mitochondria] + dGTP [cytosol] → ADP [cytosol] + dGTP [mitochondria] | several | - | SLC25A19 | 14598172
MAR06343 | ADP [mitochondria] + dUTP [cytosol] → ADP [cytosol] + dUTP [mitochondria] | several | - | SLC25A19 | 14598172
MAR06438 | 3-carboxy-alpha-chromanol [cytosol] ⇌ 3-carboxy-alpha-chromanol [mitochondria] | several | - | - | -
MAR06454 | gamma-carboxyethyl-hydroxychroman [mitochondria] → gamma-carboxyethyl-hydroxychroman [cytosol] | several | - | - | -
MAR06469 | 13-carboxy-gamma-tocopherol [cytosol] → 13-carboxy-gamma-tocopherol [mitochondria] | several | - | - | -
MAR06513 | FAD [mitochondria] + FADH2 [cytosol] → FAD [cytosol] + FADH2 [mitochondria] | several | - | - | - Closed in the default model.
MAR06517 | hydrogen-cyanide [cytosol] ⇌ hydrogen-cyanide [mitochondria] | several | - | - | -
MAR06890 | 4-hydroxybenzoate [cytosol] ⇌ 4-hydroxybenzoate [mitochondria] | several | - | - | -
MAR06902 | all-trans-decaprenyl-diphosphate [cytosol] ⇌ all-trans-decaprenyl-diphosphate [mitochondria] | several | - | - | -
MAR07638 | H+ [cytosol] → H+ [mitochondria] | several | - | SLC25A14 or UCP1 or SLC25A27 or UCP3 or UCP2 | - Closed in the default model.
MAR07708 | glyoxalate [cytosol] ⇌ glyoxalate [mitochondria] | several | - | - | -
MAR07757 | succinyl-CoA [cytosol] + H+ [inner mitochondria] → H+ [mitochondria] + succinyl-CoA [mitochondria] | several | - | DBI | -
MAR07769 | SAH [cytosol] + SAM [mitochondria] ⇌ SAH [mitochondria] + SAM [cytosol] | several | - | SLC25A26 | 14674884
MAR07833 | ATP [mitochondria] + dTTP [cytosol] → ATP [cytosol] + dTTP [mitochondria] | several | - | SLC25A19 | -
MAR07834 | ADP [mitochondria] + dTTP [cytosol] → ADP [cytosol] + dTTP [mitochondria] | several | - | SLC25A19 | -
MAR07845 | ADP [mitochondria] + dCTP [cytosol] → ADP [cytosol] + dCTP [mitochondria] | several | - | SLC25A19 | -
MAR07846 | ATP [mitochondria] + dCTP [cytosol] → ATP [cytosol] + dCTP [mitochondria] | several | - | SLC25A19 | -
MAR07914 | 10-formyl-THF-glu(5) [mitochondria] → 10-formyl-THF-glu(5) [cytosol] | several | - | - | - Closed in the default model.
MAR07915 | 10-formyl-THF-glu(5) [cytosol] → 10-formyl-THF-glu(5) [lysosome] | several | - | - | - Closed in the default model.
MAR07917 | 10-formyl-THF-glu(6) [mitochondria] → 10-formyl-THF-glu(6) [cytosol] | several | - | - | - Closed in the default model.
MAR07918 | 10-formyl-THF-glu(6) [cytosol] → 10-formyl-THF-glu(6) [lysosome] | several | - | - | - Closed in the default model.
MAR07923 | 10-formyl-THF-glu(7) [mitochondria] → 10-formyl-THF-glu(7) [cytosol] | several | - | - | -
MAR07924 | 10-formyl-THF-glu(7) [cytosol] → 10-formyl-THF-glu(7) [lysosome] | several | - | - | -
MAR07995 | vitamin D2 [cytosol] ⇌ vitamin D2 [mitochondria] | several | - | - | -
MAR07998 | 25-hydroxyvitamin D2 [cytosol] ⇌ 25-hydroxyvitamin D2 [mitochondria] | several | - | - | -
MAR08000 | (24R)-24,25-dihydroxycalciol [mitochondria] → (24R)-24,25-dihydroxycalciol [cytosol] | several | - | - | - Closed in the default model.
MAR08007 | (24R)-24,25-dihydroxycalciol [cytosol] → (24R)-24,25-dihydroxycalciol [extracellular] | several | - | - | - Closed in the default model.
MAR08001 | 24R,25-dihyoxyvitamin D2 [mitochondria] → 24R,25-dihyoxyvitamin D2 [cytosol] | several | - | - | -
MAR08002 | 24R,25-dihyoxyvitamin D2 [cytosol] → 24R,25-dihyoxyvitamin D2 [extracellular] | several | - | - | -
MAR08009 | calcidiol [cytosol] ⇌ calcidiol [mitochondria] | several | - | - | -
MAR08089 | L-3-amino-isobutanoate [mitochondria] → L-3-amino-isobutanoate [cytosol] | several | - | ABAT | -
MAR08090 | L-3-amino-isobutanoate [cytosol] → L-3-amino-isobutanoate [extracellular] | several | - | - | - Closed in the default model.
3-Amino-Isobutyrate Transport, Sodium Symport | L-3-amino-isobutanoate [extracellular] + 2 Na+ [extracellular] ⇌ L-3-amino-isobutanoate [cytosol] + 2 Na+ [cytosol] | several | - | - | 21501141, 15058382, 18195088
3-Amino-Isobutyrate Transport, Proton Symport | H+ [extracellular] + L-3-amino-isobutanoate [extracellular] → H+ [cytosol] + L-3-amino-isobutanoate [cytosol] | several | - | - | 21501141, 15058382, 18195088 Closed in the default model.
MAR08120 | pentaglutamyl-folate(THF) [mitochondria] → pentaglutamyl-folate(THF) [cytosol] | several | - | - | - Closed in the default model.
MAR08119 | pentaglutamyl-folate(THF) [cytosol] → pentaglutamyl-folate(THF) [lysosome] | several | - | - | - Closed in the default model.
MAR08122 | hexaglutamyl-folate(DHF) [mitochondria] → hexaglutamyl-folate(DHF) [cytosol] | several | - | - | - Closed in the default model.
MAR08121 | hexaglutamyl-folate(DHF) [cytosol] → hexaglutamyl-folate(DHF) [lysosome] | several | - | - | - Closed in the default model.
MAR08124 | hexaglutamyl-folate(THF) [mitochondria] → hexaglutamyl-folate(THF) [cytosol] | several | - | - | - Closed in the default model.
MAR08123 | hexaglutamyl-folate(THF) [cytosol] → hexaglutamyl-folate(THF) [lysosome] | several | - | - | - Closed in the default model.
MAR08126 | heptaglutamyl-folate(DHF) [mitochondria] → heptaglutamyl-folate(DHF) [cytosol] | several | - | - | -
MAR08125 | heptaglutamyl-folate(DHF) [cytosol] → heptaglutamyl-folate(DHF) [lysosome] | several | - | - | -
MAR08128 | heptaglutamyl-folate(THF) [mitochondria] → heptaglutamyl-folate(THF) [cytosol] | several | - | - | -
MAR08127 | heptaglutamyl-folate(THF) [cytosol] → heptaglutamyl-folate(THF) [lysosome] | several | - | - | -
MAR08356 | acetaldehyde [cytosol] ⇌ acetaldehyde [mitochondria] | several | - | - | -
MAR08411 | O2- [cytosol] → O2- [mitochondria] | several | - | - | - Closed in the default model.
MAR08505 | lactaldehyde [cytosol] ⇌ lactaldehyde [mitochondria] | several | - | - | -
MAR08510 | (R)-S-lactoylglutathione [cytosol] ⇌ (R)-S-lactoylglutathione [mitochondria] | several | - | - | -
MAR08562 | indole-3-acetaldehyde [cytosol] ⇌ indole-3-acetaldehyde [mitochondria] | several | - | - | -
MAR08614 | cob(II)alamin [cytosol] → cob(II)alamin [mitochondria] | several | - | MMAA | -
MAR08627 | N-acetyl-L-aspartate [mitochondria] → N-acetyl-L-aspartate [cytosol] | several | - | - | - Closed in the default model.
Transport of N-Acetyl-L-Aspartate | 3 Na+ [cytosol] + N-acetyl-L-aspartate [cytosol] → 3 Na+ [extracellular] + N-acetyl-L-aspartate [extracellular] | several | - | - | 15836629 Closed in the default model.
MAR08680 | corticosterone [cytosol] → corticosterone [mitochondria] | several | - | - | - Closed in the default model.
MAR08776 | hydroxypyruvate [cytosol] ⇌ hydroxypyruvate [mitochondria] | several | - | - | -
MAR08848 | thiocyanate [mitochondria] → thiocyanate [cytosol] | several | - | - | -
MAR06514 | thiocyanate [cytosol] ⇌ thiocyanate [extracellular] | several | - | - | -
MAR09174 | itaconate [cytosol] → itaconate [mitochondria] | several | - | - | - Closed in the default model.
MAR09194 | agmatine [cytosol] ⇌ agmatine [mitochondria] | several | - | - | -
MAR09675 | glycolate [mitochondria] ⇌ glycolate [cytosol] | several | - | - | -
MAR07705 | glycolate [cytosol] → glycolate [peroxisome] | several | - | - | - Closed in the default model.
Diffusion of Glycolate | glycolate [cytosol] ⇌ glycolate [extracellular] | several | - | - | -
MAR09676 | indoleacetate [mitochondria] ⇌ indoleacetate [cytosol] | several | - | - | -
Transport of Indole-3-Acetate | indoleacetate [cytosol] ⇌ indoleacetate [extracellular] | several | - | - | -
MAR09677 | L-1-pyrroline-3-hydroxy-5-carboxylate [mitochondria] ⇌ L-1-pyrroline-3-hydroxy-5-carboxylate [cytosol] | several | - | - | -
MAR01135 | 20-COOH-LTB4 [cytosol] → 20-COOH-LTB4 [peroxisome] | several | - | - | - Closed in the default model.
MAR01144 | 5-oxo-6-trans-LTB4 [cytosol] ⇌ 5-oxo-6-trans-LTB4 [peroxisome] | several | - | - | -
MAR01172 | 3-oxo-10(R)-hydroxy-octadeca-(6E,8E,12Z)-trienoate [cytosol] ⇌ 3-oxo-10(R)-hydroxy-octadeca-(6E,8E,12Z)-trienoate [peroxisome] | several | - | - | -
MAR01188 | 5-oxo-(6E)-12-epi-LTB4 [cytosol] ⇌ 5-oxo-(6E)-12-epi-LTB4 [peroxisome] | several | - | - | -
MAR01214 | 3-oxo-10(S)-hydroxy-octadeca-(6E,8E,12Z)-trienoate [cytosol] ⇌ 3-oxo-10(S)-hydroxy-octadeca-(6E,8E,12Z)-trienoate [peroxisome] | several | - | - | -
MAR01242 | 20-COOH-10,11-dihydro-LTB4 [cytosol] ⇌ 20-COOH-10,11-dihydro-LTB4 [peroxisome] | several | - | - | -
MAR01268 | 10,11-dihydro-LTB4-CoA [cytosol] → 10,11-dihydro-LTB4-CoA [peroxisome] | several | - | - | - Closed in the default model.
MAR01283 | 10,11-dihydro-12-epi-LTB4 [cytosol] ⇌ 10,11-dihydro-12-epi-LTB4 [peroxisome] | several | - | - | -
MAR01443 | (R)-mevalonate [cytosol] ⇌ (R)-mevalonate [peroxisome] | several | - | SLC16A1 | 17180682
MAR02067 | estrone-2,3-quinone [cytosol] ⇌ estrone-2,3-quinone [peroxisome] | several | - | - | -
MAR02082 | estrone-3,4-quinone [cytosol] ⇌ estrone-3,4-quinone [peroxisome] | several | - | - | -
MAR02093 | 17beta-estradiol-3,4-quinone [cytosol] ⇌ 17beta-estradiol-3,4-quinone [peroxisome] | several | - | - | -
MAR02104 | 17beta-estradiol-2,3-quinone [cytosol] ⇌ 17beta-estradiol-2,3-quinone [peroxisome] | several | - | - | -
MAR02407 | (6Z,9Z,12Z,15Z,18Z)-tetracosapentaenoyl-CoA [cytosol] ⇌ (6Z,9Z,12Z,15Z,18Z)-tetracosapentaenoyl-CoA [peroxisome] | several | - | ABCD1 | -
MAR02509 | (6Z,9Z,12Z,15Z,18Z,21Z)-tetracosahexaenoyl-CoA [cytosol] ⇌ (6Z,9Z,12Z,15Z,18Z,21Z)-tetracosahexaenoyl-CoA [peroxisome] | several | - | ABCD1 | -
MAR02547 | 5-oxo-EPE [cytosol] ⇌ 5-oxo-EPE [peroxisome] | several | - | - | -
MAR03008 | ATP [cytosol] + H2O [cytosol] + propanoyl-CoA [cytosol] → ADP [cytosol] + H+ [cytosol] + Pi [cytosol] + propanoyl-CoA [peroxisome] | several | - | IDH3G or PDZD4 or ABCD1 or SLC6A8 or PNCK or DUSP9 or SSR4 or SRPK3 or BCAP31 or PLXNB3 or L1CAM | 18619829 Closed in the default model.
MAR03017 | (13Z)-eicosenoyl-CoA [cytosol] + ATP [cytosol] + H2O [cytosol] → (13Z)-eicosenoyl-CoA [peroxisome] + ADP [cytosol] + H+ [cytosol] + Pi [cytosol] | several | - | IDH3G or PDZD4 or ABCD1 or SLC6A8 or PNCK or DUSP9 or SSR4 or SRPK3 or BCAP31 or PLXNB3 or L1CAM | 18619829
MAR03018 | tricosanoyl-CoA [cytosol] ⇌ tricosanoyl-CoA [peroxisome] | several | - | ABCD1 | -
MAR03020 | (15Z)-tetracosenoyl-CoA [cytosol] → (15Z)-tetracosenoyl-CoA [peroxisome] | several | - | ABCD1 | -
MAR03021 | 12,15,18,21-tetracosatetraenoyl-CoA [cytosol] ⇌ 12,15,18,21-tetracosatetraenoyl-CoA [peroxisome] | several | - | ABCD1 | -
MAR03022 | hexacosanoyl-CoA [cytosol] ⇌ hexacosanoyl-CoA [peroxisome] | several | - | ABCD1 | 18757502
MAR03023 | hexacosenoyl-CoA [cytosol] → hexacosenoyl-CoA [peroxisome] | several | - | ABCD1 | -
MAR03024 | (9Z,12Z,15Z,18Z,21Z)-tetracosapentaenoyl-CoA [cytosol] ⇌ (9Z,12Z,15Z,18Z,21Z)-tetracosapentaenoyl-CoA [peroxisome] | several | - | ABCD1 | -
MAR03025 | (9Z,12Z,15Z,18Z)-tetracosatetraenoyl-CoA [cytosol] ⇌ (9Z,12Z,15Z,18Z)-tetracosatetraenoyl-CoA [peroxisome] | several | - | ABCD1 | -
MAR03473 | AMP [peroxisome] + ATP [cytosol] → AMP [cytosol] + ATP [peroxisome] | several | - | SLC25A17 | 16756494, 9874197, 12445829, 14598172, 18406340, 9759482
MAR03947 | H2O2 [cytosol] → H2O2 [peroxisome] | several | - | - | - Closed in the default model.
MAR03948 | isopentenyl-pPP [cytosol] ⇌ isopentenyl-pPP [peroxisome] | several | - | - | -
MAR04469 | hydroxypyruvate [cytosol] → hydroxypyruvate [peroxisome] | several | - | - | - Closed in the default model.
MAR04890 | H2O [cytosol] → H2O [peroxisome] | several | - | - | 3888072, 4684694 Closed in the default model.
MAR04900 | O2 [cytosol] ⇌ O2 [peroxisome] | several | - | - | -
MAR04908 | ADP [cytosol] + ATP [peroxisome] ⇌ ADP [peroxisome] + ATP [cytosol] | several | - | NME1-NME2 or NME3 or NME4 or NME5 or NME7 or AK9 or NME6 or NME1 or NME2 | 1459, 18406340, 8132483, 14598172
MAR04915 | CoA [cytosol] → CoA [peroxisome] | several | - | - | 14598172 Closed in the default model.
MAR04924 | CO2 [cytosol] ⇌ CO2 [peroxisome] | several | - | - | 3888072, 911815
MAR04945 | formyl-CoA [cytosol] ⇌ formyl-CoA [peroxisome] | several | - | - | 11300510, 16171773, 18288723, 3768436, 911815
MAR05344 | H+ [cytosol] + Pi [cytosol] → H+ [peroxisome] + Pi [peroxisome] | several | - | - | 8691743 Closed in the default model.
MAR05346 | PPi [cytosol] ⇌ PPi [peroxisome] | several | - | - | 3031070, 6253473
MAR05362 | propanoyl-CoA [cytosol] → propanoyl-CoA [peroxisome] | several | - | - | - Closed in the default model.
MAR05453 | Na+ [cytosol] → Na+ [peroxisome] | several | - | - | - Closed in the default model.
MAR07590 | acylglycerone-phosphate [cytosol] ⇌ acylglycerone-phosphate [peroxisome] | several | - | - | -
MAR07596 | alkyl-glycerone-3-phosphate [cytosol] ⇌ alkyl-glycerone-3-phosphate [peroxisome] | several | - | - | -
MAR07707 | glyoxalate [cytosol] → glyoxalate [peroxisome] | several | - | - | - Closed in the default model.
MAR07771 | NAD+ [peroxisome] → NAD+ [cytosol] | several | - | - | - Closed in the default model.
MAR07775 | NADH [cytosol] → NADH [peroxisome] | several | - | - | - Closed in the default model.
MAR07777 | NADP+ [peroxisome] → NADP+ [cytosol] | several | - | - | -
MAR07779 | NADPH [cytosol] → NADPH [peroxisome] | several | - | - | -
MAR07782 | ADP [cytosol] → ADP [peroxisome] | several | - | - | - Closed in the default model.
MAR07783 | AMP [cytosol] → AMP [peroxisome] | several | - | - | - Closed in the default model.
MAR07785 | ATP [cytosol] → ATP [peroxisome] | several | - | - | - Closed in the default model.
MAR07788 | FADH2 [cytosol] → FADH2 [peroxisome] | several | - | - | - Closed in the default model.
MAR07790 | FAD [cytosol] → FAD [peroxisome] | several | - | - | - Closed in the default model.
MAR08020 | 1-piperideine-6-carboxylate [cytosol] → 1-piperideine-6-carboxylate [peroxisome] | several | - | - | - Closed in the default model.
MAR08359 | acetaldehyde [cytosol] ⇌ acetaldehyde [peroxisome] | several | - | - | -
MAR08414 | O2- [cytosol] ⇌ O2- [peroxisome] | several | - | - | -
MAR08754 | hypoxanthine [cytosol] → hypoxanthine [peroxisome] | several | - | - | - Closed in the default model.
MAR08756 | ethanol [cytosol] ⇌ ethanol [peroxisome] | several | - | - | -
MAR08860 | urate [peroxisome] → urate [cytosol] | several | - | - | - Closed in the default model.
MAR08926 | NH3 [cytosol] ⇌ NH3 [peroxisome] | several | - | - | -
MAR09181 | D-arginine [cytosol] ⇌ D-arginine [peroxisome] | several | - | - | -
MAR09680 | OAA [peroxisome] → OAA [cytosol] | several | - | - | - Closed in the default model.
Transport of Oxaloacetate, Proton Symport | H+ [cytosol] + OAA [cytosol] → H+ [extracellular] + OAA [extracellular] | several | - | - | 10722937 Closed in the default model.
MAR01090 | acetyl-CoA [cytosol] ⇌ acetyl-CoA [nucleus] | several | - | - | -
MAR01095 | H+ [cytosol] ⇌ H+ [nucleus] | several | - | - | -
MAR04274 | deamido-NAD [cytosol] → deamido-NAD [nucleus] | several | - | - | - Closed in the default model.
MAR04277 | NH3 [cytosol] ⇌ NH3 [nucleus] | several | - | - | -
MAR04535 | CMP-N-acetylneuraminate [cytosol] ⇌ CMP-N-acetylneuraminate [nucleus] | several | - | SLC35A1 | -
MAR04893 | H2O [cytosol] ⇌ H2O [nucleus] | several | - | - | -
MAR04904 | O2 [cytosol] → O2 [nucleus] | several | - | - | - Closed in the default model.
MAR04916 | CoA [cytosol] ⇌ CoA [nucleus] | several | - | - | 14598172
MAR05422 | PPi [cytosol] ⇌ PPi [nucleus] | several | - | - | -
MAR05423 | CTP [cytosol] ⇌ CTP [nucleus] | several | - | - | -
MAR06617 | thioredoxin [cytosol] ⇌ thioredoxin [nucleus] | several | - | - | -
MAR06619 | oxidized thioredoxin [cytosol] ⇌ oxidized thioredoxin [nucleus] | several | - | - | -
MAR07653 | 5-pp-inspP5 [cytosol] → 5-pp-inspP5 [nucleus] | several | - | - | - Closed in the default model.
MAR07664 | biocytin [cytosol] ⇌ biocytin [nucleus] | several | - | - | -
MAR07712 | AMP [cytosol] ⇌ AMP [nucleus] | several | - | - | -
MAR07763 | H2O2 [cytosol] ⇌ H2O2 [nucleus] | several | - | - | -
MAR07764 | Pi [cytosol] ⇌ Pi [nucleus] | several | - | - | -
MAR07765 | SAM [cytosol] ⇌ SAM [nucleus] | several | - | - | -
MAR07767 | SAH [cytosol] ⇌ SAH [nucleus] | several | - | - | -
MAR07773 | NAD+ [cytosol] ⇌ NAD+ [nucleus] | several | - | - | -
MAR07786 | ATP [cytosol] ⇌ ATP [nucleus] | several | - | - | -
MAR07792 | GTP [cytosol] → GTP [nucleus] | several | - | - | - Closed in the default model.
MAR07795 | ITP [cytosol] → ITP [nucleus] | several | - | - | - Closed in the default model.
MAR07796 | UTP [cytosol] ⇌ UTP [nucleus] | several | - | (NUP160 and NUP133 and NUP37 and NUP98 and NUP107 and NUP43 and NUP85) or NUP50 or NUP188 or NUP93 or NUP88 or NUP155 or NUP153 or NUP214 or NUP210 or NUP42 or NUP54 or NUP58 or NUP210L or RANBP2 or NUP205 or NUP35 or NUP62CL or NUP62 or LENG9 | -
MAR07855 | dITP [cytosol] → dITP [nucleus] | several | - | - | - Closed in the default model.
MAR07857 | dTTP [cytosol] → dTTP [nucleus] | several | - | - | - Closed in the default model.
MAR07860 | dCTP [cytosol] ⇌ dCTP [nucleus] | several | - | - | -
MAR07877 | dIDP [cytosol] → dIDP [nucleus] | several | - | - | - Closed in the default model.
MAR08028 | [protein]-N6,N6,N6-trimethyl-L-lysine [nucleus] → [protein]-N6,N6,N6-trimethyl-L-lysine [endoplasmic reticulum] | several | - | - | -
MAR08082 | cGMP [cytosol] → cGMP [nucleus] | several | - | - | - Closed in the default model.
MAR08412 | O2- [cytosol] ⇌ O2- [nucleus] | several | - | - | -
MAR08639 | DNA [cytosol] ⇌ DNA [nucleus] | several | - | NUP160 and TPR and NDC1 and NUP133 and NUP37 and SEH1L and NUP50 and AAAS and NUP188 and RAE1 and NUP93 and NUP88 and NUP98 and NUP107 and NUP155 and GLE1 and NUP43 and NUP153 and NUP85 and NUP214 and NUP210 and NUP42 and NUP54 and NUP58 and RANBP2 and AHCTF1 and NUP205 and SEC13 and DDX19B and NUP35 and POM121 and NUP62 | -
MAR08789 | nicotinamide D-ribonucleotide [cytosol] ⇌ nicotinamide D-ribonucleotide [nucleus] | several | - | - | -
MAR08837 | phosphatidylinositol-4,5-bisphosphate [cytosol] ⇌ phosphatidylinositol-4,5-bisphosphate [nucleus] | several | - | - | -
MAR08838 | 1-phosphatidyl-1D-myo-inositol-4-phosphate [cytosol] ⇌ 1-phosphatidyl-1D-myo-inositol-4-phosphate [nucleus] | several | - | - | -
MAR08839 | 1D-myo-inositol-1,3,4,5,6-pentakisphosphate [cytosol] ⇌ 1D-myo-inositol-1,3,4,5,6-pentakisphosphate [nucleus] | several | - | - | -
MAR08840 | 1D-myo-inositol-1,3,4,6-tetrakisphosphate [cytosol] ⇌ 1D-myo-inositol-1,3,4,6-tetrakisphosphate [nucleus] | several | - | - | -
MAR08841 | 1D-myo-inositol-1,4-bisphosphate [cytosol] ⇌ 1D-myo-inositol-1,4-bisphosphate [nucleus] | several | - | - | -
MAR08842 | inositol-1-phosphate [cytosol] ⇌ inositol-1-phosphate [nucleus] | several | - | - | -
MAR08843 | myo-inositol-hexakisphosphate [cytosol] → myo-inositol-hexakisphosphate [nucleus] | several | - | - | - Closed in the default model.
MAR08844 | 1D-myo-inositol-bisdiphosphate-tetrakisphosphate [cytosol] → 1D-myo-inositol-bisdiphosphate-tetrakisphosphate [nucleus] | several | - | - | - Closed in the default model.
MAR08845 | triphosphate [cytosol] → triphosphate [nucleus] | several | - | - | - Closed in the default model.
MAR08909 | IDP [cytosol] → IDP [nucleus] | several | - | - | - Closed in the default model.
MAR09673 | tetrahydrobiopterin [nucleus] → tetrahydrobiopterin [cytosol] | several | - | - | - Closed in the default model.
Transport of 5,6,7,8-Tetrahydrobiopterin | tetrahydrobiopterin [cytosol] ⇌ tetrahydrobiopterin [extracellular] | several | - | - | 24870542
MAR09674 | 1,2-diacylglycerol-LD-TAG pool [nucleus] → 1,2-diacylglycerol-LD-TAG pool [cytosol] | several | - | - | -
Diacylglycerol Transport | 1,2-diacylglycerol-LD-TAG pool [extracellular] ⇌ 1,2-diacylglycerol-LD-TAG pool [cytosol] | several | 2.7.1.107 | - | -
MAR00791 | D-galactosyl-N-acylsphingosine [cytosol] ⇌ D-galactosyl-N-acylsphingosine [lysosome] | several | - | - | -
MAR00796 | SM pool [cytosol] ⇌ SM pool [lysosome] | several | - | - | -
MAR05249 | SM pool [lysosome] → SM pool [endoplasmic reticulum] | several | - | - | - Closed in the default model.
MAR00798 | sphingosine [cytosol] ⇌ sphingosine [lysosome] | several | - | - | -
MAR00802 | globotriaosylceramide [cytosol] → globotriaosylceramide [lysosome] | several | - | - | - Closed in the default model.
MAR00831 | GM1 [cytosol] → GM1 [lysosome] | several | - | - | - Closed in the default model.
MAR00913 | psychosine [cytosol] ⇌ psychosine [lysosome] | several | - | - | -
MAR00929 | PAPS [cytosol] ⇌ PAPS [lysosome] | several | - | - | -
MAR02087 | 4-hydroxy-17beta-estradiol [cytosol] ⇌ 4-hydroxy-17beta-estradiol [lysosome] | several | - | - | -
MAR02090 | 17beta-estradiol-3,4-semiquinone [cytosol] ⇌ 17beta-estradiol-3,4-semiquinone [lysosome] | several | - | - | -
MAR02101 | 17beta-estradiol-2,3-semiquinone [cytosol] ⇌ 17beta-estradiol-2,3-semiquinone [lysosome] | several | - | - | -
MAR03987 | chitobiose [extracellular] → chitobiose [lysosome] | several | - | - | 17267599
MAR04887 | H2O [cytosol] → H2O [lysosome] | several | - | - | 3888072, 4684694
MAR04907 | ADP [lysosome] + ATP [cytosol] → ADP [cytosol] + ATP [lysosome] | several | - | NME1-NME2 or NME3 or NME4 or NME5 or NME7 or AK9 or NME6 or NME1 or NME2 | 1459, 18406340, 8132483, 14598172
MAR04962 | N-acetylglucosamine [lysosome] → N-acetylglucosamine [cytosol] | several | - | - | 3988731, 6706970, 7050120
MAR04960 | N-acetylglucosamine [cytosol] → N-acetylglucosamine [endoplasmic reticulum] | several | - | - | 3988731, 6706970, 7050120 Closed in the default model.
MAR05047 | Pi [lysosome] → Pi [cytosol] | several | - | SLC25A19 | 8691743
MAR05048 | arginine [lysosome] → arginine [cytosol] | several | - | SLC36A1 | 17466261, 7718542, 10049700, 10072483, 10391915, 10574970, 11004451, 11311135, 11389679, 11557028, 11564694, 11742812, 11827462, 12117417, 12824232, 14574404, 14770310, 7690540, 9751058, 9759917, 12883891, 16288981, 1904693, 4424190, 6432599, 9868191, 15465786, 16082501
MAR05049 | asparagine [lysosome] → asparagine [cytosol] | several | - | SLC36A1 | 11452978
MAR05050 | aspartate [lysosome] → aspartate [cytosol] | several | - | SLC36A1 | -
MAR05051 | cysteine [lysosome] → cysteine [cytosol] | several | - | SLC36A1 | 911815
MAR05052 | glutamine [lysosome] → glutamine [cytosol] | several | - | SLC36A1 | 11311135, 11742806, 15280038, 16785209, 9829974
MAR05053 | glycine [lysosome] → glycine [cytosol] | several | - | SLC36A1 | 16171773, 911815
MAR05054 | histidine [lysosome] → histidine [cytosol] | several | - | SLC36A1 | 14770310, 11004451, 15465786, 16082501, 17466261, 7718542, 10049700, 10072483, 10391915, 10574970, 11311135, 11389679, 11557028, 11564694, 11742812, 11827462, 12117417, 12824232, 14574404, 7690540, 9751058, 9759917, 12883891, 16288981, 1904693, 4424190, 6432599, 9868191
MAR05055 | leucine [lysosome] → leucine [cytosol] | several | - | SLC36A1 | 911815, 12930836, 16288981
MAR05056 | lysine [lysosome] → lysine [cytosol] | several | - | SLC36A1 | 17466261, 7718542, 10049700, 10072483, 10391915, 10574970, 11004451, 11311135, 11389679, 11557028, 11564694, 11742812, 11827462, 12117417, 12824232, 14574404, 14770310, 7690540, 9751058, 9759917, 12883891, 16288981, 1904693, 4424190, 6432599, 9868191, 15465786, 16082501
MAR05057 | methionine [lysosome] → methionine [cytosol] | several | - | SLC36A1 | 12930836, 16288981, 911815, 10049700, 10574970, 11389679, 11557028, 11564694, 12824232, 14574404
MAR05058 | phenylalanine [lysosome] → phenylalanine [cytosol] | several | - | SLC36A1 | 10049700, 10574970, 11389679, 11557028, 11564694, 12824232, 14574404
MAR05059 | proline [lysosome] → proline [cytosol] | several | - | SLC36A1 | 11004451, 911815
MAR05060 | serine [lysosome] → serine [cytosol] | several | - | SLC36A1 | 11004451, 911815
MAR05061 | tryptophan [lysosome] → tryptophan [cytosol] | several | - | SLC36A1 | -
MAR05062 | tyrosine [lysosome] → tyrosine [cytosol] | several | - | OCA2 or SLC36A1 | 12930836, 16288981, 911815, 10049700, 10574970, 11389679, 11557028, 11564694, 12824232, 14574404
MAR05063 | valine [lysosome] → valine [cytosol] | several | - | SLC36A1 | -
MAR05064 | alanine [lysosome] → alanine [cytosol] | several | - | SLC36A1 | 4684694, 911815
MAR05065 | isoleucine [lysosome] → isoleucine [cytosol] | several | - | SLC36A1 | 11004451, 11078698, 11311135, 11742806, 16785209, 911815
MAR05066 | threonine [lysosome] → threonine [cytosol] | several | - | SLC36A1 | 911815
MAR05067 | glutamate [lysosome] → glutamate [cytosol] | several | - | SLC36A1 | -
MAR05226 | GM2A [cytosol] → GM2A [lysosome] | several | - | - | -
MAR05228 | apocytochrome-C [cytosol] → apocytochrome-C [lysosome] | several | - | - | -
MAR05230 | LPL [cytosol] → LPL [lysosome] | several | - | - | - Closed in the default model.
MAR07199 | [protein]-L-serine [cytosol] → [protein]-L-serine [lysosome] | several | - | - | - Closed in the default model.
MAR07198 | [protein]-L-serine [lysosome] ⇌ [protein]-L-serine [endoplasmic reticulum] | several | - | - | -
MAR07432 | [protein]-L-serine [Golgi apparatus] ⇌ [protein]-L-serine [lysosome] | several | - | - | -
MAR07252 | D-xylose [lysosome] → D-xylose [cytosol] | several | - | - | -
MAR08867 | D-xylose [cytosol] ⇌ D-xylose [extracellular] | several | - | SLC2A3 | -
MAR07283 | [protein]-L-asparagine [cytosol] → [protein]-L-asparagine [lysosome] | several | - | - | - Closed in the default model.
MAR07284 | [protein]-L-asparagine [lysosome] ⇌ [protein]-L-asparagine [endoplasmic reticulum] | several | - | - | -
MAR07430 | mannose [lysosome] → mannose [cytosol] | several | - | - | -
MAR04973 | mannose [cytosol] ⇌ mannose [extracellular] | several | - | SLC2A3 or SLC2A1 or SLC2A2 | 12750891
MAR04975 | mannose [extracellular] + Na+ [extracellular] → mannose [cytosol] + Na+ [cytosol] | several | - | SLC5A9 | - Closed in the default model.
MAR07470 | UDP-N-acetyl-D-galactosamine [cytosol] ⇌ UDP-N-acetyl-D-galactosamine [lysosome] | several | - | - | -
MAR07711 | AMP [cytosol] → AMP [lysosome] | several | - | - | - Closed in the default model.
MAR07720 | CMP [cytosol] → CMP [lysosome] | several | - | - | - Closed in the default model.
MAR07724 | dTMP [cytosol] → dTMP [lysosome] | several | - | - | - Closed in the default model.
MAR07730 | CoA [cytosol] ⇌ CoA [lysosome] | several | - | - | -
MAR07732 | dephospho-CoA [cytosol] ⇌ dephospho-CoA [lysosome] | several | - | - | -
MAR07762 | H2O2 [cytosol] → H2O2 [lysosome] | several | - | - | - Closed in the default model.
MAR07799 | ATP [cytosol] + 3 H+ [cytosol] + H2O [cytosol] → ADP [cytosol] + 4 H+ [lysosome] + Pi [cytosol] | several | - | ATP6V0A1 or ATP6V1H or ATP6AP1 or ATP6V0A4 or TCIRG1 or ATP6V0B or ATP6V0D2 or ATP6V0D1 or ATP6V0A2 or ATP6V0C | - Closed in the default model.
MAR07907 | de-Fuc form of PA6 [extracellular] → de-Fuc form of PA6 [lysosome] | several | - | - | - Closed in the default model.
MAR07927 | 10-formyl-THF [cytosol] ⇌ 10-formyl-THF [lysosome] | several | - | - | -
MAR08118 | pentaglutamyl-folate(DHF) [cytosol] → pentaglutamyl-folate(DHF) [lysosome] | several | - | - | - Closed in the default model.
MAR08131 | dihydrofolate [cytosol] ⇌ dihydrofolate [lysosome] | several | - | - | -
MAR08196 | beta-GalNAc-globoside [cytosol] → beta-GalNAc-globoside [lysosome] | several | - | - | - Closed in the default model.
MAR08200 | alpha-GalNAc-globoside [cytosol] ⇌ alpha-GalNAc-globoside [lysosome] | several | - | - | -
MAR08203 | globoside [cytosol] → globoside [lysosome] | several | - | - | - Closed in the default model.
MAR08208 | sulfatide galactocerebroside [cytosol] ⇌ sulfatide galactocerebroside [lysosome] | several | - | - | -
MAR08216 | digalactosylceramide [cytosol] → digalactosylceramide [lysosome] | several | - | - | - Closed in the default model.
MAR08370 | N-acetylgalactosamine [lysosome] → N-acetylgalactosamine [cytosol] | several | - | - | -
MAR08193 | N-acetylgalactosamine [cytosol] → N-acetylgalactosamine [Golgi apparatus] | several | - | - | - Closed in the default model.
N-Acetylgalactosamine Export | N-acetylgalactosamine [cytosol] → N-acetylgalactosamine [extracellular] | several | - | - | 25901891
MAR08588 | maltose [cytosol] → maltose [lysosome] | several | - | - | - Closed in the default model.
MAR08590 | maltotriose [cytosol] ⇌ maltotriose [lysosome] | several | - | - | -
MAR08753 | methanol [cytosol] → methanol [lysosome] | several | - | - | - Closed in the default model.
MAR08765 | galactose [lysosome] → galactose [cytosol] | several | - | - | -
MAR04858 | galactose [cytosol] → galactose [extracellular] | several | - | SLC2A3 or SLC2A1 or SLC2A8 or SLC2A2 or SLC2A10 | 11780753, 11882499, 12750891, 16669350, 1701966, 3399500 Closed in the default model.
MAR08876 | galactose [extracellular] + Na+ [extracellular] → galactose [cytosol] + Na+ [cytosol] | several | - | SLC5A9 | - Closed in the default model.
D-Galactose Transport via Proton Symport | galactose [extracellular] + 2 H+ [extracellular] ⇌ galactose [cytosol] + 2 H+ [cytosol] | several | 2.4.1.92 | SLC5A1 | 11024018, 11034615, 12748858, 2490366, 8063771
MAR08877 | galactose [extracellular] + 2 Na+ [extracellular] → galactose [cytosol] + 2 Na+ [cytosol] | several | - | SLC5A1 | -
Transport of D-Galactose from Extracellular Space to Cytosol of Mucosal Cells in Small Intestine | ATP [cytosol] + galactose [extracellular] + H2O [cytosol] + 2 Na+ [extracellular] → ADP [cytosol] + galactose [cytosol] + H+ [cytosol] + 2 Na+ [cytosol] + Pi [cytosol] | several | - | SLC5A1 | 20522896, 14642859
MAR08858 | UDP [cytosol] ⇌ UDP [lysosome] | several | - | - | -
MAR08875 | 6-deoxy-L-galactose [lysosome] → 6-deoxy-L-galactose [cytosol] | several | - | - | -
MAR08885 | glucose [lysosome] → glucose [cytosol] | several | - | - | -
MAR05029 | glucose [cytosol] → glucose [extracellular] | several | - | SLC2A3 or SLC2A9 or SLC2A1 or SLC2A11 or SLC2A8 or SLC5A2 or SLC2A5 or SLC2A12 or SLC2A6 or SLC2A2 or SLC2A14 or SLC2A4 or SLC2A7 or SLC2A10 | 11780753, 11780754, 11882499, 16314530, 16669350, 9770484 Closed in the default model.
MAR05450 | glucose [extracellular] + Na+ [extracellular] → glucose [cytosol] + Na+ [cytosol] | several | - | SLC5A9 or SLC5A2 or SLC5A12 or SLC5A10 or SLC5A11 | 12748858 Closed in the default model.
MAR07675 | glucose [cytosol] ⇌ glucose [Golgi apparatus] | several | - | SLC2A1 | -
MAR05027 | glucose [cytosol] ⇌ glucose [endoplasmic reticulum] | several | - | SLC2A1 | 11780753, 11780754, 11882499, 16314530, 16669350, 9770484
Glucose Transport via Membrane Vesicle | glucose [endoplasmic reticulum] → glucose [extracellular] | several | 3.2.1.31 | - | 11882499 Closed in the default model.
MAR08884 | glucose [extracellular] + 2 Na+ [extracellular] → glucose [cytosol] + 2 Na+ [cytosol] | several | - | SLC5A1 | -
Transport of D-Glucose  via Proton Symport | glucose [extracellular] + 2 H+ [extracellular] ⇌ glucose [cytosol] + 2 H+ [cytosol] | several | 3.2.1.50 | SLC5A1 | 11024018, 11034615, 12748858, 2490366, 8063771
Transport of D-Glucose from Extracellular Space to Cytosol of Mucosal Cells in Small Intestine | ATP [cytosol] + glucose [extracellular] + H2O [cytosol] + 2 Na+ [extracellular] → ADP [cytosol] + glucose [cytosol] + H+ [cytosol] + 2 Na+ [cytosol] + Pi [cytosol] | several | - | SLC5A1 | 20522896, 14642859
MAR08908 | H+ [cytosol] + L-iduronic acid [cytosol] ⇌ H+ [lysosome] + L-iduronic acid [lysosome] | several | - | SLC17A5 | -
MAR09672 | fatty acid pool [lysosome] → fatty acid pool [cytosol] | several | - | - | -
MAR08720 | fatty acid pool [cytosol] → fatty acid pool [extracellular] | several | - | - | - Closed in the default model.
fatty acid pool transport (Cytosol to Peroxisome) | fatty acid pool [cytosol] ⇌ fatty acid pool [peroxisome] | several | - | - | -
MAR00612 | CDP-diacylglycerol-LD-PI pool [lysosome] → CDP-diacylglycerol-LD-PI pool [endoplasmic reticulum] | several | - | - | -
MAR04961 | N-acetylglucosamine [lysosome] → N-acetylglucosamine [endoplasmic reticulum] | several | - | - | 3988731, 6706970, 7050120 Closed in the default model.
MAR05250 | PI pool [lysosome] → PI pool [endoplasmic reticulum] | several | - | - | -
MAR00467 | PI pool [cytosol] ⇌ PI pool [endoplasmic reticulum] | several | - | - | -
MAR05251 | PC-LD pool [lysosome] → PC-LD pool [endoplasmic reticulum] | several | - | - | -
MAR00461 | PC-LD pool [cytosol] ⇌ PC-LD pool [endoplasmic reticulum] | several | - | PCTP | -
MAR05252 | PE-LD pool [lysosome] → PE-LD pool [endoplasmic reticulum] | several | - | - | -
Transport of Lysophosphatidylethanolamine | 2 PE-LD pool [cytosol] ⇌ 2 PE-LD pool [endoplasmic reticulum] | several | - | FABP1 | 9555061, 18511927, 9054409, 9082452, 19019918
MAR05253 | PS-LD pool [lysosome] → PS-LD pool [endoplasmic reticulum] | several | - | - | -
MAR00466 | PS-LD pool [cytosol] ⇌ PS-LD pool [endoplasmic reticulum] | several | - | - | -
MAR05255 | 2-lysolecithin pool [lysosome] → 2-lysolecithin pool [endoplasmic reticulum] | several | - | - | -
MAR00462 | 2-lysolecithin pool [cytosol] ⇌ 2-lysolecithin pool [endoplasmic reticulum] | several | - | - | -
MAR09738 | (10Z)-heptadecenoic acid [lysosome] → (10Z)-heptadecenoic acid [cytosol] | several | - | - | - Closed in the default model.
MAR09739 | (11Z,14Z)-eicosadienoic acid [lysosome] → (11Z,14Z)-eicosadienoic acid [cytosol] | several | - | - | - Closed in the default model.
MAR09740 | (11Z,14Z,17Z)-eicosatrienoic acid [lysosome] → (11Z,14Z,17Z)-eicosatrienoic acid [cytosol] | several | - | - | - Closed in the default model.
MAR09741 | (13Z)-eicosenoic acid [lysosome] → (13Z)-eicosenoic acid [cytosol] | several | - | - | - Closed in the default model.
MAR09742 | (13Z)-octadecenoic acid [lysosome] → (13Z)-octadecenoic acid [cytosol] | several | - | - | - Closed in the default model.
MAR09743 | (13Z,16Z)-docosadienoic acid [lysosome] → (13Z,16Z)-docosadienoic acid [cytosol] | several | - | - | - Closed in the default model.
MAR09744 | (4Z,7Z,10Z,13Z,16Z)-DPA [lysosome] → (4Z,7Z,10Z,13Z,16Z)-DPA [cytosol] | several | - | - | - Closed in the default model.
MAR09745 | (6Z,9Z)-octadecadienoic acid [lysosome] → (6Z,9Z)-octadecadienoic acid [cytosol] | several | - | - | - Closed in the default model.
MAR09746 | (6Z,9Z,12Z,15Z,18Z)-TPA [lysosome] → (6Z,9Z,12Z,15Z,18Z)-TPA [cytosol] | several | - | - | - Closed in the default model.
MAR09747 | (6Z,9Z,12Z,15Z,18Z,21Z)-THA [lysosome] → (6Z,9Z,12Z,15Z,18Z,21Z)-THA [cytosol] | several | - | - | - Closed in the default model.
MAR09748 | (7Z)-octadecenoic acid [lysosome] → (7Z)-octadecenoic acid [cytosol] | several | - | - | - Closed in the default model.
MAR09749 | (7Z)-tetradecenoic acid [lysosome] → (7Z)-tetradecenoic acid [cytosol] | several | - | - | - Closed in the default model.
MAR09750 | (9E)-tetradecenoic acid [lysosome] → (9E)-tetradecenoic acid [cytosol] | several | - | - | - Closed in the default model.
MAR09751 | (9Z,12Z,15Z,18Z)-TTA [lysosome] → (9Z,12Z,15Z,18Z)-TTA [cytosol] | several | - | - | - Closed in the default model.
MAR09752 | (9Z,12Z,15Z,18Z,21Z)-TPA [lysosome] → (9Z,12Z,15Z,18Z,21Z)-TPA [cytosol] | several | - | - | - Closed in the default model.
MAR09753 | 10,13,16,19-docosatetraenoic acid [lysosome] → 10,13,16,19-docosatetraenoic acid [cytosol] | several | - | - | - Closed in the default model.
MAR09754 | 10,13,16-docosatriynoic acid [lysosome] → 10,13,16-docosatriynoic acid [cytosol] | several | - | - | - Closed in the default model.
MAR09755 | 12,15,18,21-tetracosatetraenoic acid [lysosome] → 12,15,18,21-tetracosatetraenoic acid [cytosol] | several | - | - | - Closed in the default model.
MAR09756 | 13,16,19-docosatrienoic acid [lysosome] → 13,16,19-docosatrienoic acid [cytosol] | several | - | - | - Closed in the default model.
MAR09757 | 7-palmitoleic acid [lysosome] → 7-palmitoleic acid [cytosol] | several | - | - | - Closed in the default model.
MAR09758 | 8,11-eicosadienoic acid [lysosome] → 8,11-eicosadienoic acid [cytosol] | several | - | - | - Closed in the default model.